Cardiolipin Biosynthesis CL(i-14:0/16:0/18:2(9Z,11Z)/i-22:0) (SMP0235709)

Organism: Homo sapiens
Category: Metabolite Pathway / Metabolic

Description:
Cardiolipin (CL) is an important component of the inner mitochondrial membrane where it constitutes about 20% of the total lipid composition. It is essential for the optimal function of numerous enzymes that are involved in mitochondrial energy metabolism (Wikipedia). Cardiolipin biosynthesis occurs mainly in the mitochondria, but there also exists an alternative synthesis route for CDP-diacylglycerol that takes place in the endoplasmic reticulum. This second route may supplement this pathway. All membrane-localized enzymes are coloured dark green in the image. First, dihydroxyacetone phosphate (or glycerone phosphate) from glycolysis is used by the cytosolic enzyme glycerol-3-phosphate dehydrogenase [NAD(+)] to synthesize sn-glycerol 3-phosphate. Second, the mitochondrial outer membrane enzyme glycerol-3-phosphate acyltransferase esterifies an acyl-group to the sn-1 position of sn-glycerol 3-phosphate to form 1-acyl-sn-glycerol 3-phosphate (lysophosphatidic acid or LPA). Third, the enzyme 1-acyl-sn-glycerol-3-phosphate acyltransferase converts LPA into phosphatidic acid (PA or 1,2-diacyl-sn-glycerol 3-phosphate) by esterifying an acyl-group to the sn-2 position of the glycerol backbone. PA is then transferred to the inner mitochondrial membrane to continue cardiolipin synthesis. Fourth, magnesium-dependent phosphatidate cytidylyltransferase catalyzes the conversion of PA into CDP-diacylglycerol. Fifth, CDP-diacylglycerol--glycerol-3-phosphate 3-phosphatidyltransferase synthesizes phosphatidylglycerophosphate (PGP). Sixth, phosphatidylglycerophosphatase and protein-tyrosine phosphatase dephosphorylates PGP to form phosphatidylglycerol (PG). Last, cardiolipin synthase catalyzes the synthesis of cardiolipin by transferring a phosphatidyl group from a second CDP-diacylglycerol to PG. It requires a divalent metal cation cofactor.

Proteins:
Glycerol-3-phosphate dehydrogenase [NAD(+)], cytoplasmic (GPD1, P21695); 1-Acyl-sn-glycerol-3-phosphate acyltransferase epsilon (AGPAT5, Q9NUQ2); Phosphatidate cytidylyltransferase 2 (CDS2, O95674); CDP-diacylglycerol--glycerol-3-phosphate 3-phosphatidyltransferase, mitochondrial (PGS1, Q32NB8); Phosphatidylglycerophosphatase and protein-tyrosine phosphatase 1 (PTPMT1, Q8WUK0); Cardiolipin synthase (CRLS1, Q9UJA2); Glycerol-3-phosphate acyltransferase

Genes in the diagram:
GPAM

Metabolites:
CDP-DG(18:2(9Z,11Z)/i-22:0); Coenzyme A; Cytidine monophosphate; Cytidine triphosphate; Dihydroxyacetone phosphate; Glycerol 3-phosphate; Hydrogen Ion; Isotetradecanoyl-CoA; LysoPA(i-14:0/0:0); NAD; NADH; PG(16:0/16:0); Phosphate; Pyrophosphate; Water

Reactions among these elements:
1. Dihydroxyacetone phosphate + NADH => Glycerol 3-phosphate + NAD; enzyme: Glycerol-3-phosphate dehydrogenase [NAD(+)], cytoplasmic (GPD1)
2. Isotetradecanoyl-CoA + Glycerol 3-phosphate => Coenzyme A + LysoPA(i-14:0/0:0); enzyme: Glycerol-3-phosphate acyltransferase (GPAM)

References:
PMID 16678169, PMID 21173190, PMID 22409430, PMID 16460752, PMID 24549054, PMID 7772607, PMID 14702039, PMID 17974005